molybdenum cofactor biosynthesis in Roseicyclus elongatus
Subsystem of Roseibacterium-elongatum (paromita98/RECONSTRUCTION-OF-GENOME-SCALE-METABOLIC-MODEL), a genome-scale metabolic model of Roseicyclus elongatus. It holds 3 reactions and 8 genes.

1. ATP phosphohydrolase (protein-secreting), EC 7.1.2.2, 3.6.3.14
   H2O + ATP → Phosphate + H+ + ADP  (cytosol)
   Genes: NZ_CP004372_1_1868873_1870408 or NZ_CP004372_1_2251931_2252971 or NZ_CP004372_1_2356449_2355784 or NZ_CP004372_1_2799823_2800569 or NZ_CP004372_1_2938859_2937786

2. ABC-type manganese permease complex, EC 3.6.3.35, 3.A.1.15.-, 7.2.2.c
   H2O [cytosol] + ATP [cytosol] + Mn2+ [extracellular space] → Phosphate [cytosol] + H+ [cytosol] + ADP [cytosol] + Mn2+ [cytosol]
   Genes: NZ_CP004372_1_2040220_2039528 or NZ_CP004372_1_2121493_2118899 or NZ_CP004372_1_2251931_2252971

3. ATP phosphohydrolase (molybdate-importing), EC 7.3.2.5, 3.6.3.29, 3.6.3.35
   H2O [cytosol] + ATP [cytosol] + Molybdate [extracellular space] → Phosphate [cytosol] + H+ [cytosol] + ADP [cytosol] + Molybdate [cytosol]
   Genes: NZ_CP004372_1_2251931_2252971 or NZ_CP004372_1_3114391_3113534

Genes: NZ_CP004372_1_1868873_1870408, NZ_CP004372_1_2251931_2252971, NZ_CP004372_1_2356449_2355784, NZ_CP004372_1_2799823_2800569, NZ_CP004372_1_2938859_2937786, NZ_CP004372_1_2040220_2039528, NZ_CP004372_1_2121493_2118899, NZ_CP004372_1_3114391_3113534